Mycolic acid biosynthesis - Edwardsiella piscicida C07-087
KEGG pathway etc00074
Organism: Edwardsiella piscicida C07-087 (Prokaryotes > Bacteria > Enterobacteria > Edwardsiella)
The steps and any description are KEGG's general ones. This genome's genes are matched to them by orthology.
Class: Metabolism > Lipid metabolism

Mycolic acids are alpha-alkyl, beta-hydroxy long-chain fatty acids, which are essential components of the cell walls of mycobacteria and related bacteria such as Nocardia and Rhodococcus. The structures of mycolic acids are composed of a meromycolic chain and an alpha-branch. Functional groups and carbon chain lengths vary depending on the genus, species and strain levels of bacteria. Corynebacteria also synthesize mycolic acids, called corynomycolic acids, which are shorter and less modified than mycobacterial mycolic acids. In mycobacteria, the biosynthetic pathway starts with de novo synthesis and elongation of fatty acids by FAS I and FAS II, respectively. FAS II products undergo further elongation, desaturation and modification to produce meromycolic acids, while carboxylation of very-long-chain acyl-CoA further elongated by FAS I yields carboxyacyl-CoA (alpha-branch). Mycolic beta-ketoester formed by condensation of the activated meromycolic chain and the carboxylated acyl chain, upon reduction, leads to the mature mycolate, TMM (trehalose monomycolate). Mycolyltransferase (Ag85) then catalyzes the transfer of a mycolate from TMM to the cell wall arabinogalactan and to other TMMs to form mAGP and TDM (trehalose dimycolate), respectively.

## Reactions
* Malonyl-CoA + Acyl-carrier protein => Malonyl-[acyl-carrier protein]. Malonyl-CoA + Acyl-carrier protein <=> CoA + Malonyl-[acyl-carrier protein] (R01626, EC 2.3.1.39). Catalysed by [acyl-carrier-protein] S-malonyltransferase: ETAC_09975.
* Apo-[acyl-carrier protein] => Acyl-carrier protein. CoA + Apo-[acyl-carrier protein] <=> Adenosine 3',5'-bisphosphate + Acyl-carrier protein (R01625, EC 2.7.8.7). Catalysed by holo-[acyl-carrier protein] synthase: acpS (ETAC_13140); enterobactin synthetase component D / holo-[acyl-carrier protein] synthase: ETAC_09275.

## Other genes on the map
* /: holo-[acyl-carrier protein] synthase [EC:6.3.2.14 2.7.8.7]
* ETAC_04015: acyl carrier protein [K02078]
* ETAC_04020: acyl carrier protein [K02078]
* acpP (ETAC_09965): acyl carrier protein [K02078]
